Lipopolysaccharide biosynthesis in Streptococcus mutans 21
Subsystem of AGORA2 Streptococcus mutans 21, a genome-scale metabolic model of Streptococcus mutans 21, version 2.01. It holds 4 reactions and 6 genes.

1. glucosyltransferase III (LPS core synthesis) (GLCTR3), EC 2.4.1.-
   glucosyl-galactosyl-glucosyl-inner core oligosaccharide lipid A + UDPglucose -> glucosyl-glucosyl-galactosyl-glucosyl-inner core oligosaccharide lipid A + H+ + UDP  (cytosol)
   Genes: SMU93_RS06075

2. Glucosyltransferase IV, reversible (GLCTR4r), EC 2.4.1.-
   phosphate + Sucrose <-> D-Fructose + D-Glucose 1-phosphate  (cytosol)
   Genes: WP_002266725.1 or SMU93_RS08660

3. 3-deoxy-manno-octulosonate cytidylyltransferase (KDOCT2), EC 2.7.7.38
   CTP + 3-Deoxy-D-manno-2-octulosonate -> CMP-3-deoxy-D-manno-octulosonate + Diphosphate  (cytosol)
   Genes: I6L88_RS00795 [WP_002263519.1] or SMU93_RS04975

4. dTDP-4-dehydrorhamnose reductase, reversible (TDPDRRr), EC 1.1.1.133
   dTDP-4-dehydro-6-deoxy-L-mannose(2-) + H+ + NADPH <-> dTDP-L-rhamnose + NADP+  (cytosol)
   Genes: SMU93_RS09165 or SMU93_RS09165